AGORA2 Escherichia coli KTE3: NAD metabolism
Organism: Escherichia coli KTE3
20 reactions and 29 genes.

- L-aspartate + Water + O2 -> Hydrogen peroxide + Ammonium + Oxaloacetate in the cytosol. L-aspartate oxidase (EC 1.4.3.16), encoded by WP_001094478.1 or WAU_RS08220.
- L-aspartate + Fumarate -> proton + Iminoaspartate + Succinate in the cytosol. L-aspartate oxidase (EC 1.4.3.16), no gene assigned.
- Dihydroxyacetone phosphate + Iminoaspartate -> 2 Water + hydrogenphosphate + quinolinate(2-) in the cytosol. quinolinate synthase (EC 4.1.99.-), encoded by 1169316.3.1433.peg.
- 2 proton + 5-Phospho-alpha-D-ribose 1-diphosphate + quinolinate(2-) -> Carbon dioxide + Nicotinate D-ribonucleotide + Diphosphate in the cytosol. Nicotinate-Nucleotide Diphosphorylase (Carboxylating) (EC 2.4.2.19), encoded by 1169316.3.837.peg.
- ATP + proton + Nicotinate D-ribonucleotide -> Deamino-NAD+ + Diphosphate in the cytosol. Nicotinate-Nucleotide Adenylyltransferase (EC 2.7.7.1, 2.7.7.18), encoded by 1169316.3.1343_4.peg.
- ATP + Deamino-NAD+ + Ammonium -> AMP + proton + Nicotinamide adenine dinucleotide + Diphosphate in the cytosol. NAD synthase (nh3) (EC 6.3.1.5, 6.3.5.1), encoded by 1169316.3.2506.peg.
- ATP + Deamino-NAD+ + L-glutamine + Water -> AMP + L-glutamate + proton + Nicotinamide adenine dinucleotide + Diphosphate in the cytosol. NAD Synthase (Glutamine-Hydrolysing) (EC 6.3.5.1), encoded by WP_000970064.1.
- 5,6-Dimethylbenzimidazole + Nicotinate D-ribonucleotide -> N1-(5-Phospho-alpha-D-ribosyl)-5,6-dimethylbenzimidazole + proton + Nicotinate in the cytosol. Nicotinate-nucleotide dimethylbenzimidazole phosphoribosyltransferase (EC 2.4.2.21), no gene assigned.
- proton + Nicotinate + 5-Phospho-alpha-D-ribose 1-diphosphate -> Nicotinate D-ribonucleotide + Diphosphate in the cytosol. NAPRTase (EC 2.4.2.11), encoded by WP_001298298.1 or WAU_RS16150.
- Water + Nicotinate D-ribonucleotide -> Nicotinate D-ribonucleoside + hydrogenphosphate in the cytosol. Nicotinate D-Ribonucleotide Phosphohydrolase (EC 3.1.3.-, 3.1.3.5), encoded by WAU_RS00835 or WAU_RS00825 or WAU_RS18330 or WAU_RS00840.
- proton + Nicotinate + alpha-D-Ribose 1-phosphate <-> Nicotinate D-ribonucleoside + hydrogenphosphate in the cytosol. nucleotide phosphatase (EC 2.4.2.1), encoded by WAU_RS20705 or (WP_000224879.1 or WP_000283878.1).
- L-aspartate + O2 -> Hydrogen peroxide + proton + Iminoaspartate in the cytosol. L-aspartate oxidase (EC 1.4.3.16), encoded by 1169316.3.3371.peg.
- ATP + Nicotinamide adenine dinucleotide -> ADP + proton + Nicotinamide adenine dinucleotide phosphate in the cytosol. NAD Kinase (EC 2.7.1.23), encoded by WAU_RS08000.
- dTTP + Nicotinamide adenine dinucleotide -> dTDP + proton + Nicotinamide adenine dinucleotide phosphate in the cytosol. NAD kinase (dTTP) (EC 2.7.1.23), encoded by WAU_RS08000.
- Water + Nicotinamide adenine dinucleotide phosphate -> Nicotinamide adenine dinucleotide + hydrogenphosphate in the cytosol. NADP phosphatase (EC 3.1.3.-, 3.1.3.1, 3.1.3.2), encoded by WP_001513821.1.
- ATP + proton + NMN -> Nicotinamide adenine dinucleotide + Diphosphate in the cytosol. nicotinamide-nucleotide adenylyltransferase (EC 2.7.7.1, 2.7.7.18), encoded by (WAU_RS20675 or WAU_RS23155) or WAU_RS17710.
- ADP + proton + NMN -> ATP + N-Ribosylnicotinamide in the cytosol. NMN phosphatase (EC 3.1.3.2), encoded by (WAU_RS20675 or WAU_RS23155) or WAU_RS20505.
- hydrogenphosphate + N-Ribosylnicotinamide <-> proton + Nicotinamide + alpha-D-Ribose 1-phosphate in the cytosol. Purine-Nucleoside Phosphorylase (EC 2.4.2.-, 2.4.2.1), encoded by WAU_RS20705 or (WP_000283878.1 or WP_000224879.1).
- Water + Nicotinamide -> Nicotinate + Ammonium in the cytosol. nicotinamidase (EC 3.5.1.19), encoded by WAU_RS12165.
- Nicotinamide adenine dinucleotide + Nicotinamide adenine dinucleotide phosphate - reduced <-> Nicotinamide adenine dinucleotide - reduced + Nicotinamide adenine dinucleotide phosphate in the cytosol. NAD(P) transhydrogenase (B-specific) (EC 1.6.1.1), encoded by (WAU_RS00710 or WP_001120810.1) or WAU_RS12965 or (WP_000014036.1 or WAU_RS12970).